Exchange/demand reaction in an organism or community that the file does not name
Subsystem of Skeletal Muscle ['T3(81448)'] (ACabbia/tissueModels-distance), a genome-scale metabolic model of an organism or community that the file does not name. It holds 129 reactions.
The model file names no subsystems; reactions are grouped by the subsystem or pathway that their identifiers have in BiGG, VMH, KEGG or MetaCyc, so a group may be only a fragment of its pathway.

Boundary reactions, extracellular space, both ways: gamma-aminobutyric acid; 4-hydroxyphenylacetate; 5-methyltetrahydrofolate(2-); L-arabinitol; acetate; acetoacetate; acetaldehyde; adenosine; 2-oxoglutarate(2-); L-alanine; AMP(2-); L-arabinose; L-argininium(1+); L-asparagine; L-aspartate(1-); (R)-3-hydroxybutyrate; biotinate; butyrate; calcium(2+); choline; cholesterol; citrate(3-); chloride; carbon dioxide; (R)-carnitine; L-cysteine; 2'-deoxyadenosine; 2'-deoxycytidine; glycochenodeoxycholate; 2-deoxy-D-ribose; 2'-deoxyuridine; ethanol; iron(2+); iron(3+); folic acid; formate; D-fructose; L-fucose; D-galactose; D-glucosamine; glycocholate; L-glutamine; L-glutamate(1-); glycine; glycerol; glycogen, structure 2 (glycogenin-1,6-{7[1,4-Glc], 4[1,4-Glc]}); glycogen, structure 4 (glycogenin-1,6-{2[1,4-Glc], [1,4-Glc]}); guanosine; glutathione disulfide(2-); glutathionate(1-); guanine; water; hydrogen peroxide; hyaluronic acid; 3-(4-deoxy-beta-D-gluc-4-enosyluronic acid)-N-acetyl-D-glucosamine; palmitate; L-histidine; histaminium; L-isoleucine; myo-inositol; inosine; potassium(1+); (R)-lactate; (S)-lactate; lactose; L-cystine; L-leucine; linoleate; alpha-linolenate; gamma-linolenate; L-lysinium(1+); maltose; alpha-maltotriose; D-mannose; L-methionine; sodium(1+); nicotinic acid; NADP(3-); nicotinamide; ammonium; dioxygen; stearate; oleate; ornithine; oxalate(2-); L-phenylalanine; ferroheme b; hydrogenphosphate; pantothenic acid; propionate; L-proline; pyridoxaminium(1+); pyridoxal; pyridoxine; pyruvate; D-ribose; riboflavin; L-serine; sulfate; serotonin(1+); starch, structure 1 (1,6-{7[1,4-Glc], 4[1,4-Glc]}); starch, structure 2 (1,6-{2[1,4-Glc], [1,4-Glc]}); succinate(2-); sucrose; taurine; (6S)-5,6,7,8-tetrahydrofolate(2-); thiamine(1+); L-threonine; thymidine; L-tryptophan; myristate; L-tyrosine; uracil; Urea; uridine; L-valine; xylitol; aldehydo-N-acetyl-D-mannosamine; formaldehyde; 1,4-butanediammonium; pyridoxal 5'-phosphate(2-); spermidine(3+); diphosphate(3-); dodecanoate; 3-methyl-2-oxovalerate; 5'-S-methyl-5'-thioadenosine; S-adenosyl-L-homocysteine; sn-glycerol 3-phosphate(2-); fluvastatin.